Pyruvate metabolism in an organism or community that the file does not name
Subsystem of CP043179 (sDiegoMart/coralme), a genome-scale metabolic model of an organism or community that the file does not name. It holds 5 reactions and 8 genes.
The model file names no subsystems; reactions are grouped by the subsystem or pathway that their identifiers have in BiGG, VMH, KEGG or MetaCyc, so a group may be only a fragment of its pathway.

reaction | equation | compartment | EC | gene rule | PMID
Acetyl-CoA synthetase | ATP + CoA + Acetate → AMP + Diphosphate + Acetyl-CoA | cytosol | 6.2.1.1, 6.2.1.16 | G_PA14_52800 [FQ342_19750] or G_PA14_62630 [FQ342_15785] or G_PA14_38690 [FQ342_24615] or G_PA14_31500 [FQ342_27180] | -
Phosphotransacetylase | Phosphate + Acetyl-CoA ⇌ CoA + Acetyl phosphate | cytosol | 2.3.1.8 | G_PA14_53480 [FQ342_06170] | -
D-lactate dehydrogenase | NAD+ + D-Lactate ⇌ H+ + NADH + Pyruvate | cytosol | 1.1.1.28 | G_PA14_52270 [FQ342_20105] | -
Oxaloacetate decarboxylase | H+ + Oxaloacetate → Pyruvate + CO2 | cytosol | 1.1.1.38, 1.1.1.40, 4.1.1.3 | G_PA14_64440 [FQ342_30310] | -
2-alpha-Hydroxyethylthiamine diphosphate lipoamide | Lipoamide + Hydroxy ethyl Thiamin diphosphate → 3 H+ + Thiamine diphosphate + S-Acetyldihydrolipoamide | cytosol | 2.2.1.6, 1.2.4.1 | G_PA14_66290 [FQ342_08370] | -